Cholesterol Metabolism in an organism or community that the file does not name
Subsystem of Genome-scale metabolic model of Aspergillus oryzae (rpazuki/Organisms-Of-Interest), a genome-scale metabolic model of an organism or community that the file does not name. It holds 9 reactions and 8 genes.

1. Cholestenol delta-isomerase (r1487), EC 5.3.3.5
   zymosterol -> cholesta-7,24-dien-3?-ol  (cytosol)
   Genes: AO090005001216

2. Delta-24-sterol reductase (r1490), EC 1.3.1.72
   cholesta-7,24-dien-3?-ol + NADPH -> 5alpha-cholest-7-en-3beta-ol + NADP(+)  (cytosol)

3. Sterol delta 5,6-desaturase (r1491), EC 1.3.3.2
   5alpha-cholest-7-en-3beta-ol + NADH + oxygen -> cholesta-5,7-dien-3beta-ol + H2O + NAD(+)  (cytosol)
   Genes: AO090005001107

4. 7-dehydrocholesterol reductase (r1494), EC 1.3.1.21
   cholesta-5,7-dien-3beta-ol + NADPH -> cholesterol + NADP(+)  (cytosol)
   Genes: AO090003000792

5. Sterol o-acyltransferase (r1495), EC 2.3.1.26
   acyl CoAs + cholesterol -> cholesterol esters + CoA  (cytosol)
   Genes: AO090009000480

6. Sterol delta 5,6-desaturase (r1492), EC 1.3.3.2
   5alpha-cholest-7-en-3beta-ol + NADH + oxygen -> cholesta-5,7-dien-3beta-ol + H2O + NAD(+)  (cytosol)
   Genes: AO090103000138

7. Sterol delta 5,6-desaturase (r1493), EC 1.3.3.2
   5alpha-cholest-7-en-3beta-ol + NADH + oxygen -> cholesta-5,7-dien-3beta-ol + H2O + NAD(+)  (cytosol)
   Genes: AO090701000022

8. Cholestenol delta-isomerase (r1488), EC 5.3.3.5
   zymosterol -> cholesta-7,24-dien-3?-ol  (cytosol)
   Genes: AO090026000084

9. Cholestenol delta-isomerase (r1489), EC 5.3.3.5
   zymosterol -> cholesta-7,24-dien-3?-ol  (cytosol)
   Genes: ZY097910